Carnitine shuttle (peroxisomal) in Homo sapiens
Subsystem of blankName (saracardoso/Metabolic_Models), a genome-scale metabolic model of Homo sapiens. It holds 8 reactions and 7 genes.

1. MAR03027
   L-carnitine [cytosol] + malonyl-carnitin [peroxisome] <-> L-carnitine [peroxisome] + malonyl-carnitin [cytosol]
   Evidence: PMID 14598172, 18406340, 6361812, 8132483, 1735445, 1988962, 2351134, 2355017, 7892212
   MetaNetX MNXR105420

2. MAR03028, EC 2.3.1.21
   CoA + malonyl-carnitin <-> L-carnitine + malonyl-CoA  (peroxisome)
   Genes: CPT1A or CPT1C or CPT1B
   Evidence: PMID 1735445, 1988962, 2355017, 6361812, 7892212
   KEGG R01923; MetaNetX MNXR105343, MNXR107232

3. MAR03029
   L-carnitine [cytosol] + O-acetylcarnitine [peroxisome] <-> L-carnitine [peroxisome] + O-acetylcarnitine [cytosol]
   Genes: CRAT
   Evidence: PMID 14598172, 1735445, 18406340, 1988962, 2351134, 2355017, 6361812, 7892212, 8132483
   MetaNetX MNXR96898

4. MAR03033
   L-carnitine [cytosol] + L-octanoylcarnitine [peroxisome] <-> L-carnitine [peroxisome] + L-octanoylcarnitine [cytosol]
   Genes: SLC25A20 or SLC25A29
   Evidence: PMID 14598172, 18406340, 6361812, 8132483, 1735445, 1988962, 2351134, 2355017, 7892212
   MetaNetX MNXR105416

5. MAR03034, EC 2.3.1.137
   CoA + L-octanoylcarnitine <-> L-carnitine + octanoyl-CoA  (peroxisome)
   Genes: CROT
   Evidence: PMID 1735445, 1988962, 2355017, 6361812, 7892212
   KEGG R03779; MetaNetX MNXR108416, MNXR96425

6. MAR03035
   L-carnitine [cytosol] + O-propanoylcarnitine [peroxisome] <-> L-carnitine [peroxisome] + O-propanoylcarnitine [cytosol]
   Genes: SLC25A20 or SLC25A29
   MetaNetX MNXR96897

7. MAR03037, EC 2.3.1.137
   CoA + O-propanoylcarnitine <-> L-carnitine + propanoyl-CoA  (peroxisome)
   Genes: CRAT
   Evidence: PMID 2351134, 12562770
   MetaNetX MNXR124918

8. MAR03030, EC 2.3.1.7
   CoA + O-acetylcarnitine -> acetyl-CoA + L-carnitine  (peroxisome)
   Genes: CRAT
   Evidence: PMID 2351134, 12562770, 14598172, 2351134, 6361812, 8132483
   KEGG R02396; MetaNetX MNXR96926 Closed in the default model.